Fructose and mannose metabolism in Desulforudis audaxviator (strain MP104C)
Subsystem of Path2Models BMID000000141655, a genome-scale metabolic model of Desulforudis audaxviator (strain MP104C). It holds 11 reactions and 9 genes.
The model assigns no subsystems; reactions are grouped by the KEGG pathway of their KEGG reaction, so a group may be only a fragment of its pathway. Arrows are two-way because the pipeline did not curate directions.

1. D-fructose-1,6-bisphosphate D-glyceraldehyde-3-phosphate-lyase (glycerone-phosphate-forming), EC 4.1.2.13
   D-fructofuranose 1,6-bisphosphate(4-) ⇌ D-glyceraldehyde 3-phosphate + glycerone phosphate  (intracellular)
   Genes: Daud_1839 or Daud_2175

2. D-glyceraldehyde-3-phosphate aldose-ketose-isomerase, EC 5.3.1.1
   glycerone phosphate ⇌ D-glyceraldehyde 3-phosphate  (intracellular)
   Genes: Daud_0304

3. D-Fructose 1-phosphate D-glyceraldehyde-3-phosphate-lyase, EC 4.1.2.13
   D-glyceraldehyde + glycerone phosphate ⇌ D-fructofuranose 1-phosphate(2-)  (intracellular)
   Genes: Daud_1839 or Daud_2175

4. L-Fuculose-1-phosphate lactaldehyde-lyase, EC 4.1.2.17
   (S)-lactaldehyde + glycerone phosphate ⇌ L-fuculose 1-phosphate(2-)  (intracellular)
   Genes: Daud_0650

5. ATP:D-fructose-6-phosphate 1-phosphotransferase, EC 2.7.1.11
   H(+) + D-fructofuranose 1,6-bisphosphate(4-) + ADP ⇌ ATP + beta-D-fructofuranose 6-phosphate(2-)  (intracellular)
   Genes: Daud_1055 or Daud_1116 or Daud_1839

6. D-Fructose-1,6-bisphosphate 1-phosphohydrolase, EC 3.1.3.11
   H2O + D-fructofuranose 1,6-bisphosphate(4-) ⇌ beta-D-fructofuranose 6-phosphate(2-) + phosphate  (intracellular)
   Genes: Daud_1839 or Daud_1055 or Daud_1116

7. D-mannose-6-phosphate aldose-ketose-isomerase, EC 5.3.1.8
   beta-D-fructofuranose 6-phosphate(2-) ⇌ D-mannopyranose 6-phosphate(2-)  (intracellular)
   Genes: Daud_0299

8. D-mannose 6-phosphate 1,6-phosphomutase, EC 5.4.2.8
   alpha-D-mannose 1-phosphate(2-) ⇌ D-mannopyranose 6-phosphate(2-)  (intracellular)
   Genes: Daud_0863 or Daud_1040

9. diphosphate:D-fructose-6-phosphate 1-phosphotransferase, EC 2.7.1.90
   H(+) + D-fructofuranose 1,6-bisphosphate(4-) + phosphate ⇌ diphosphate(3-) + beta-D-fructofuranose 6-phosphate(2-)  (intracellular)
   Genes: Daud_1055 or Daud_1116 or Daud_1839

10. GTP:alpha-D-mannose-1-phosphate guanylyltransferase, EC 2.7.7.13
   H(+) + GTP + alpha-D-mannose 1-phosphate(2-) ⇌ diphosphate(3-) + GDP-alpha-D-mannose  (intracellular)
   Genes: Daud_1040

11. GDP:D-mannose-1-phosphate guanylyltransferase, EC 2.7.7.22
   H(+) + GDP-alpha-D-mannose + phosphate ⇌ H(+) + GDP(2-) + alpha-D-mannose 1-phosphate(2-)  (intracellular)
   Genes: Daud_1040